24_shewanella_putrefaciens_gca_003315425 (hariszaf/metabolic_toy_model): Benzoate degradation
Organism: an organism or community that the file does not name
3 reactions and 5 genes.
The model file names no subsystems; reactions are grouped by the subsystem or pathway that their identifiers have in BiGG, VMH, KEGG or MetaCyc, so a group may be only a fragment of its pathway.

1. 4-Carboxymuconolactone carboxy-lyase, EC 4.1.1.44
   H+ + 4-Carboxymuconolactone → CO2 + 3-oxoadipate-enol-lactone  (cytosol)
   Genes: ENSB:ZafDyvHJHMNXcGU or ENSB:psW2i1m3Zm3Eny0

2. 4-Carboxymethylbut-3-en-4-olide enol-lactonohydrolase, EC 3.1.1.24
   H2O + 3-oxoadipate-enol-lactone → H+ + 3-Oxoadipate  (cytosol)
   Genes: ENSB:TCIhEPxJmzIuKam

3. Succinyl-CoA:3-oxoadipate CoA-transferase, EC 2.8.3.6
   5 H+ + Succinyl-CoA + 3-Oxoadipate ⇌ Succinate + 3-Oxoadipyl-CoA  (cytosol)
   Genes: ENSB:HdInDx-PhjEk7kb or ENSB:psZBiML7EkgXkx0